SRR9219989.asm1 (Gibbons-Lab/2021_microbiome_course_data): Transport, Inner Membrane (part 2 of 3)
Organism: an organism or community that the file does not name
406 reactions and 340 genes.
The model file names no subsystems; reactions are grouped by the subsystem or pathway that their identifiers have in BiGG, VMH, KEGG or MetaCyc, so a group may be only a fragment of its pathway.

- ATP [cytosol] + D-Glucose [periplasm] + H2O [cytosol] => ADP [cytosol] + D-Glucose [cytosol] + H+ [cytosol] + Phosphate [cytosol]. D-glucose transport via ABC system (periplasm) (EC 3.6.3.17), encoded by (k141_188_111 and k141_188_112) or (k141_270_105 and k141_270_106 and k141_270_107).
- D-Glucose [periplasm] + H+ [periplasm] => D-Glucose [cytosol] + H+ [cytosol]. D-glucose transport in via proton symport (periplasm), encoded by k141_29_45 or k141_78_85.
- ATP [cytosol] + L-Glutamine [periplasm] + H2O [cytosol] => ADP [cytosol] + L-Glutamine [cytosol] + H+ [cytosol] + Phosphate [cytosol]. L-glutamine transport via ABC system (periplasm) (EC 3.6.3.21), encoded by (k141_192_296 and k141_212_2) or (k141_252_38 and k141_252_39 and k141_252_40).
- ATP [cytosol] + L-Glutamate [periplasm] + H2O [cytosol] => ADP [cytosol] + L-Glutamate [cytosol] + H+ [cytosol] + Phosphate [cytosol]. L-glutamate transport via ABC system (periplasm) (EC 3.6.3.21), encoded by (k141_212_2 and k141_212_3 and k141_212_5 and k141_212_6) or (k141_84_112 and k141_84_113 and k141_84_114 and k141_84_115).
- 4-Aminobutanoate [cytosol] + L-Glutamate [periplasm] <=> 4-Aminobutanoate [periplasm] + L-Glutamate [cytosol]. 4-aminobutyrate/glutamate antiport (periplasm), encoded by k141_57_84.
- 4-Aminobutanoate [periplasm] + H+ [periplasm] => 4-Aminobutanoate [cytosol] + H+ [cytosol]. 4-aminobutyrate transport in via proton symport (periplasm), encoded by k141_65_23.
- L-Glutamate [periplasm] + H+ [periplasm] => L-Glutamate [cytosol] + H+ [cytosol]. L-glutamate transport via proton symport, reversible (periplasm), encoded by k141_179_47 or k141_4_191.
- L-Glutamate [periplasm] + Sodium [periplasm] => L-Glutamate [cytosol] + Sodium [cytosol]. Na+/glutamate symport (periplasm), encoded by k141_4_191 or k141_85_119.
- D-Glyceraldehyde [periplasm] <=> D-Glyceraldehyde [cytosol]. Glyceraldehyde facilitated diffusion (periplasm), encoded by k141_66_59.
- ATP [cytosol] + Glycerol 2-phosphate [periplasm] + H2O [cytosol] => ADP [cytosol] + Glycerol 2-phosphate [cytosol] + H+ [cytosol] + Phosphate [cytosol]. Sn-Glycerol 2-phosphate transport via ABC system (periplasm), encoded by k141_188_111 and k141_188_112 and k141_188_113 and k141_188_114.
- ATP [cytosol] + Glycerol 3-phosphate [periplasm] + H2O [cytosol] => ADP [cytosol] + Glycerol 3-phosphate [cytosol] + H+ [cytosol] + Phosphate [cytosol]. Sn-Glycerol 3-phosphate transport via ABC system (periplasm) (EC 3.6.3.20), encoded by k141_188_111 and k141_188_112 and k141_188_113 and k141_188_114.
- Glycerol 3-phosphate [periplasm] + Phosphate [cytosol] => Glycerol 3-phosphate [cytosol] + Phosphate [periplasm]. Glycerol-3-phosphate : phosphate antiporter (periplasm), encoded by k141_270_10.
- (R)-Glycerate [periplasm] + H+ [periplasm] => (R)-Glycerate [cytosol] + H+ [cytosol]. D-glycerate transport via proton symport, reversible (periplasm), encoded by k141_189_76 or k141_221_57.
- Glycolate [periplasm] + H+ [periplasm] => Glycolate [cytosol] + H+ [cytosol]. Glycolate transport via proton symport, reversible (periplasm), encoded by k141_64_31 or k141_85_71.
- Glycolate [periplasm] + Sodium [periplasm] => Glycolate [cytosol] + Sodium [cytosol]. Glycolate transport via sodium symport (periplasm), encoded by k141_179_57.
- Glycerol [cytosol] <=> Glycerol [periplasm]. Glycerol transport via channel (periplasm), encoded by k141_66_59 (can also be spontaneous).
- Guanine [periplasm] + H+ [periplasm] => Guanine [cytosol] + H+ [cytosol]. Guanine transport in via proton symport (periplasm), encoded by k141_144_38 or k141_24_33 or k141_78_28 or k141_85_120.
- Guanine [periplasm] <=> Guanine [cytosol]. Guanine transport via diffusion (periplasm), encoded by k141_179_59 or k141_78_25 or k141_85_120.
- H2O [periplasm] <=> H2O [cytosol]. H2O transport via diffusion (periplasm), encoded by k141_59_33 (can also be spontaneous).
- Hydrogen sulfide [cytosol] => Hydrogen sulfide [periplasm]. H2s transport (periplasm), spontaneous (no gene).
- Hydrogen [periplasm] <=> Hydrogen [cytosol]. Hydrogen transport diffusion (periplasm), encoded by (k141_27_36 and k141_98_26) (can also be spontaneous).
- 3 Hydroxy 4 acetylthiobutanoic acid [periplasm] <=> 3 Hydroxy 4 acetylthiobutanoic acid [cytosol]. S 3 Hydroxyacetylthio acid transport diffusion C40   periplasm, no gene assigned.
- 3-hydroxycinnamic acid [periplasm] + H+ [periplasm] => 3-hydroxycinnamic acid [cytosol] + H+ [cytosol]. 3-hydroxycinnamic acid transport via proton symport, reversible (periplasm), encoded by k141_87_51.
- H+ [periplasm] + Hexanoate (n-C6:0) [periplasm] => H+ [cytosol] + Hexanoate (n-C6:0) [cytosol]. Hexanoate transport via proton symport, reversible (periplasm), encoded by k141_270_32.
- ATP [cytosol] + H2O [cytosol] + L-Histidine [periplasm] => ADP [cytosol] + H+ [cytosol] + L-Histidine [cytosol] + Phosphate [cytosol]. L-histidine transport via ABC system (periplasm) (EC 3.6.3.21), encoded by (k141_188_116 and k141_188_117 and k141_188_118 and k141_87_23) or (k141_212_2 and k141_212_3 and k141_212_5 and k141_212_6) or (k141_27_61 and k141_27_62 and k141_27_63 and k141_27_64).
- H+ [periplasm] + L-Histidine [periplasm] => H+ [cytosol] + L-Histidine [cytosol]. L-histidine reversible transport via proton symport (periplasm), encoded by k141_188_135 or k141_4_26.
- H+ [periplasm] + L-Homoserine [cytosol] => H+ [cytosol] + L-Homoserine [periplasm]. L-homoserineserine efflux via proton symport, encoded by k141_150_62 or k141_252_42.
- 3-(3-hydroxy-phenyl)propionate [periplasm] + H+ [periplasm] => 3-(3-hydroxy-phenyl)propionate [cytosol] + H+ [cytosol]. 3-(3-hydroxyphenyl)propionate transport via proton symport, reversible (periplasm), encoded by k141_87_51.
- H+ [periplasm] + Hypoxanthine [periplasm] => H+ [cytosol] + Hypoxanthine [cytosol]. Hypoxanthine transport in via proton symport (periplasm), encoded by k141_144_38 or k141_24_33.
- Hypoxanthine [periplasm] <=> Hypoxanthine [cytosol]. Hypoxanthine transport (periplasm), encoded by k141_179_59 or k141_78_25.
- Isocitrate [periplasm] + Sodium [periplasm] => Isocitrate [cytosol] + Sodium [cytosol]. Citrate transport via sodium symport  periplasm, encoded by k141_103_4.
- H+ [periplasm] + Isocitrate [periplasm] => H+ [cytosol] + Isocitrate [cytosol]. Isocitrate transport in via proton symport, encoded by k141_110_21.
- Isocitrate [periplasm] => Isocitrate [cytosol]. Isocitrate transport periplasm, encoded by k141_103_4.
- H+ [periplasm] + L-Idonate [periplasm] => H+ [cytosol] + L-Idonate [cytosol]. L-idonate transport via proton symport, reversible (periplasm) (EC 3.6.3), encoded by k141_61_133.
- H+ [periplasm] + Indole [periplasm] => H+ [cytosol] + Indole [cytosol]. Indole transport via proton symport, irreversible (periplasm), encoded by k141_45_30 or (k141_180_35 and k141_45_30) or (k141_212_11 and k141_30_31) or (k141_212_11 and k141_45_31) or (k141_212_11 and k141_30_31 and k141_45_31).
- H+ [periplasm] + Indole [periplasm] => H+ [cytosol] + Indole [cytosol]. Indole transport via proton symport, reversible (periplasm), encoded by k141_221_89.
- Myo-Inositol [periplasm] + Sodium [periplasm] => Myo-Inositol [cytosol] + Sodium [cytosol]. Na+/myo-inositol symporter (periplasm), encoded by k141_144_21.
- ATP [cytosol] + H2O [cytosol] + Isethionic acid [periplasm] => ADP [cytosol] + H+ [cytosol] + Isethionic acid [cytosol] + Phosphate [cytosol]. Isethionate transport via ABC system (periplasm), encoded by k141_263_4 or k141_98_62 or (k141_263_4 and k141_98_64) or (k141_98_62 and k141_98_65) or (k141_263_3 and k141_263_4 and k141_263_5) or (k141_263_3 and k141_263_4 and k141_98_64) or (k141_98_62 and k141_98_64 and k141_98_65).
- L-alanine-D-glutamate [periplasm] + H+ [periplasm] => L-alanine-D-glutamate [cytosol] + H+ [cytosol]. L-alanyl-D-glutamate transport in via proton symport (periplasm), encoded by k141_180_7 or k141_192_16 or k141_251_12 or k141_84_76.
- L-alanine-L-glutamate [periplasm] + H+ [periplasm] => L-alanine-L-glutamate [cytosol] + H+ [cytosol]. L-alanyl-L-glutamate transport in via proton symport (periplasm), encoded by k141_180_7 or k141_192_16 or k141_251_12 or k141_84_76.
- H+ [periplasm] + Lipoate [periplasm] => H+ [cytosol] + Lipoate [cytosol]. Lipoate transport via proton symport (periplasm), no gene assigned.
- H+ [periplasm] + L-Lyxose [periplasm] => H+ [cytosol] + L-Lyxose [cytosol]. L-Lyxose transport via proton symport (periplasm), encoded by k141_66_39.
- H+ [periplasm] + L-Lactate [periplasm] => H+ [cytosol] + L-Lactate [cytosol]. L-lactate reversible transport via proton symport (periplasm), encoded by k141_64_31 or k141_85_71.
- 2 H+ [periplasm] + D-Malate [periplasm] => 2 H+ [cytosol] + D-Malate [cytosol]. D-Malate transport via proton symport (2 H) (periplasm), encoded by k141_185_12.
- ATP [cytosol] + H2O [cytosol] + Maltohexaose [periplasm] => ADP [cytosol] + H+ [cytosol] + Maltohexaose [cytosol] + Phosphate [cytosol]. Maltohexaose transport via ABC system (periplasm), encoded by k141_152_10 and k141_152_11 and k141_152_12 and k141_152_9.
- ATP [cytosol] + H2O [cytosol] + Maltopentaose [periplasm] => ADP [cytosol] + H+ [cytosol] + Maltopentaose [cytosol] + Phosphate [cytosol]. Maltopentaose transport via ABC system (periplasm), encoded by k141_152_10 and k141_152_11 and k141_152_12 and k141_152_9.
- ATP [cytosol] + H2O [cytosol] + Maltotriose [periplasm] => ADP [cytosol] + H+ [cytosol] + Maltotriose [cytosol] + Phosphate [cytosol]. Maltotriose transport via ABC system (periplasm) (EC 3.6.3), encoded by k141_152_10 and k141_152_11 and k141_152_12 and k141_152_9.
- ATP [cytosol] + H2O [cytosol] + Maltotetraose [periplasm] => ADP [cytosol] + H+ [cytosol] + Maltotetraose [cytosol] + Phosphate [cytosol]. Maltotetraose transport via ABC system (periplasm) (EC 3.6.3), encoded by k141_152_10 and k141_152_11 and k141_152_12 and k141_152_9.
- ATP [cytosol] + H2O [cytosol] + Maltose [periplasm] => ADP [cytosol] + H+ [cytosol] + Maltose [cytosol] + Phosphate [cytosol]. Maltose transport via ABC system (periplasm) (EC 3.6.3.19), encoded by k141_152_10 and k141_152_11 and k141_152_12 and k141_152_9.
- 2 H+ [periplasm] + L-Malate [periplasm] => 2 H+ [cytosol] + L-Malate [cytosol]. Malate transport via proton symport (2 H) (periplasm), encoded by k141_185_12.
- 3 H+ [periplasm] + L-Malate [periplasm] => 3 H+ [cytosol] + L-Malate [cytosol]. Malate transport via proton symport (3 H) (periplasm), encoded by k141_251_4 or k141_61_5.
- D-Mannose 6-phosphate [periplasm] + 2 Phosphate [cytosol] => D-Mannose 6-phosphate [cytosol] + 2 Phosphate [periplasm]. Mannose-6-phosphate transport via phosphate antiport (periplasm), encoded by k141_144_36.
- Methanol [periplasm] <=> Methanol [cytosol]. Methanol reversible transport via diffusion (periplasm), spontaneous (no gene).
- ATP [cytosol] + H2O [cytosol] + D-Methionine [periplasm] => ADP [cytosol] + H+ [cytosol] + D-Methionine [cytosol] + Phosphate [cytosol]. D-methionine transport via ABC system (periplasm), encoded by (k141_176_6 and k141_176_7) or (k141_176_5 and k141_176_6 and k141_176_7).
- H+ [periplasm] + 1-O-methyl-Beta-D-glucuronate [periplasm] => H+ [cytosol] + 1-O-methyl-Beta-D-glucuronate [cytosol]. 1-O-methyl-Beta-D-glucuronate transport via proton symport (periplasm), encoded by k141_170_4.
- ATP [cytosol] + H2O [cytosol] + L-Methionine Sulfoxide [periplasm] => ADP [cytosol] + H+ [cytosol] + L-Methionine Sulfoxide [cytosol] + Phosphate [cytosol]. L-methionine S-oxide transport via ABC system (periplasm), no gene assigned.
- ATP [cytosol] + H2O [cytosol] + L-methionine-R-sulfoxide [periplasm] => ADP [cytosol] + H+ [cytosol] + L-methionine-R-sulfoxide [cytosol] + Phosphate [cytosol]. L-methionine R-oxide transport via ABC system (periplasm), no gene assigned.
- H+ [periplasm] + Magnesium [periplasm] => H+ [cytosol] + Magnesium [cytosol]. Magnesium transport in via proton symport (periplasm), encoded by k141_150_52.
- H+ [periplasm] + S-Methyl-L-methionine [periplasm] => H+ [cytosol] + S-Methyl-L-methionine [cytosol]. S-methylmethionine permease (periplasm), encoded by k141_270_98.
- ATP [cytosol] + H2O [cytosol] + Methanesulfonate [periplasm] => ADP [cytosol] + H+ [cytosol] + Methanesulfonate [cytosol] + Phosphate [cytosol]. Methanesulfonate transport via ABC system (periplasm), encoded by k141_263_4 or k141_98_62 or (k141_263_4 and k141_98_64) or (k141_98_62 and k141_98_65) or (k141_263_3 and k141_263_4 and k141_98_64) or (k141_98_62 and k141_98_64 and k141_98_65).
- M-Xylene [periplasm] <=> M-Xylene [cytosol]. Passive diffusion, no gene assigned.
- H+ [periplasm] + Nicotinate [periplasm] => H+ [cytosol] + Nicotinate [cytosol]. Nicotinic acid transport via proton symport  periplasm, encoded by k141_270_22.
- H+ [periplasm] + Ammonium [cytosol] => H+ [cytosol] + Ammonium [periplasm]. Ammonia transport out via proton antiport, encoded by k141_182_4.
- NMN [periplasm] => NMN [cytosol]. NMN permease (periplasm), encoded by k141_84_18.
- ATP [cytosol] + H2O [cytosol] + Nitrate [periplasm] => ADP [cytosol] + H+ [cytosol] + Nitrate [cytosol] + Phosphate [cytosol]. Nitrate transport via ABC system (periplasm) (EC 3.6.3.26), encoded by k141_98_65 or (k141_263_4 and k141_263_5) or (k141_263_4 and k141_98_64).
- H+ [periplasm] + Nitrate [periplasm] => H+ [cytosol] + Nitrate [cytosol]. Nitrate transport in via proton symport (periplasm), encoded by k141_57_57.
- 2 H+ [periplasm] + Oxaloacetate [periplasm] => 2 H+ [cytosol] + Oxaloacetate [cytosol]. Oxaloacetate transport via proton symport 2 H  periplasm, encoded by k141_185_12.
- 2 H+ [periplasm] + Orotate [periplasm] => 2 H+ [cytosol] + Orotate [cytosol]. Orotate transport via proton symport (2 H) (periplasm), encoded by k141_185_12.
- ATP [cytosol] + H2O [cytosol] + 1,2-didodecanoyl-sn-glycerol 3-phosphate [cytosol] => ADP [cytosol] + H+ [cytosol] + 1,2-didodecanoyl-sn-glycerol 3-phosphate [periplasm] + Phosphate [cytosol]. Phosphatidate transport via ABC system (n-C12:0, periplasm), encoded by k141_98_84.
- ATP [cytosol] + H2O [cytosol] + 1,2-ditetradecanoyl-sn-glycerol 3-phosphate [cytosol] => ADP [cytosol] + H+ [cytosol] + 1,2-ditetradecanoyl-sn-glycerol 3-phosphate [periplasm] + Phosphate [cytosol]. Phosphatidate transport via ABC system (n-C14:0, periplasm), encoded by k141_98_84.
- ATP [cytosol] + H2O [cytosol] + 1,2-ditetradec-7-enoyl-sn-glycerol 3-phosphate [cytosol] => ADP [cytosol] + H+ [cytosol] + 1,2-ditetradec-7-enoyl-sn-glycerol 3-phosphate [periplasm] + Phosphate [cytosol]. Phosphatidate transport via ABC system (n-C14:1, periplasm), encoded by k141_98_84.
- ATP [cytosol] + H2O [cytosol] + 1,2-dihexadecanoyl-sn-glycerol 3-phosphate [cytosol] => ADP [cytosol] + H+ [cytosol] + 1,2-dihexadecanoyl-sn-glycerol 3-phosphate [periplasm] + Phosphate [cytosol]. Phosphatidate transport via ABC system (n-C16:0, periplasm), encoded by k141_98_84.
- ATP [cytosol] + H2O [cytosol] + 1,2-dihexadec-9-enoyl-sn-glycerol 3-phosphate [cytosol] => ADP [cytosol] + H+ [cytosol] + 1,2-dihexadec-9-enoyl-sn-glycerol 3-phosphate [periplasm] + Phosphate [cytosol]. Phosphatidate transport via ABC system (n-C16:1, periplasm), encoded by k141_98_84.
- ATP [cytosol] + H2O [cytosol] + 1,2-dioctadecanoyl-sn-glycerol 3-phosphate [cytosol] => ADP [cytosol] + H+ [cytosol] + 1,2-dioctadecanoyl-sn-glycerol 3-phosphate [periplasm] + Phosphate [cytosol]. Phosphatidate transport via ABC system (n-C18:0, periplasm), encoded by k141_98_84.
- ATP [cytosol] + H2O [cytosol] + 1,2-dioctadec-11-enoyl-sn-glycerol 3-phosphate [cytosol] => ADP [cytosol] + H+ [cytosol] + 1,2-dioctadec-11-enoyl-sn-glycerol 3-phosphate [periplasm] + Phosphate [cytosol]. Phosphatidate transport via ABC system (n-C18:1, periplasm), encoded by k141_98_84.
- Sodium [periplasm] + Phenylacetic acid [periplasm] <=> Sodium [cytosol] + Phenylacetic acid [cytosol]. Phenylacetic acid transport via sodium symport MSF, encoded by k141_179_57.
- ATP [cytosol] + H2O [cytosol] + Phosphatidylethanolamine (didodecanoyl, n-C12:0) [cytosol] => ADP [cytosol] + H+ [cytosol] + Phosphatidylethanolamine (didodecanoyl, n-C12:0) [periplasm] + Phosphate [cytosol]. Phosphatidylethanolamine transport via ABC system (n-C12:0, periplasm), encoded by k141_98_84.
- ATP [cytosol] + H2O [cytosol] + Phosphatidylethanolamine (ditetradecanoyl, n-C14:0) [cytosol] => ADP [cytosol] + H+ [cytosol] + Phosphatidylethanolamine (ditetradecanoyl, n-C14:0) [periplasm] + Phosphate [cytosol]. Phosphatidylethanolamine transport via ABC system (n-C14:0, periplasm), encoded by k141_98_84.
- ATP [cytosol] + H2O [cytosol] + Phosphatidylethanolamine (ditetradec-7-enoyl, n-C14:1) [cytosol] => ADP [cytosol] + H+ [cytosol] + Phosphatidylethanolamine (ditetradec-7-enoyl, n-C14:1) [periplasm] + Phosphate [cytosol]. Phosphatidylethanolamine transport via ABC system (n-C14:1, periplasm), encoded by k141_98_84.
- ATP [cytosol] + H2O [cytosol] + Phosphatidylethanolamine (dihexadecanoyl, n-C16:0) [cytosol] => ADP [cytosol] + H+ [cytosol] + Phosphatidylethanolamine (dihexadecanoyl, n-C16:0) [periplasm] + Phosphate [cytosol]. Phosphatidylethanolamine transport via ABC system (n-C16:0, periplasm), encoded by k141_98_84.
- ATP [cytosol] + H2O [cytosol] + Phosphatidylethanolamine (dihexadec-9enoyl, n-C16:1) [cytosol] => ADP [cytosol] + H+ [cytosol] + Phosphatidylethanolamine (dihexadec-9enoyl, n-C16:1) [periplasm] + Phosphate [cytosol]. Phosphatidylethanolamine transport via ABC system (n-C16:1, periplasm), encoded by k141_98_84.
- ATP [cytosol] + H2O [cytosol] + Phosphatidylethanolamine (dioctadecanoyl, n-C18:0) [cytosol] => ADP [cytosol] + H+ [cytosol] + Phosphatidylethanolamine (dioctadecanoyl, n-C18:0) [periplasm] + Phosphate [cytosol]. Phosphatidylethanolamine transport via ABC system (n-C18:0, periplasm), encoded by k141_98_84.
- ATP [cytosol] + H2O [cytosol] + Phosphatidylethanolamine (dioctadec-11-enoyl, n-C18:1) [cytosol] => ADP [cytosol] + H+ [cytosol] + Phosphatidylethanolamine (dioctadec-11-enoyl, n-C18:1) [periplasm] + Phosphate [cytosol]. Phosphatidylethanolamine transport via ABC system (n-C18:1, periplasm), encoded by k141_98_84.
- Phosphoenolpyruvate [periplasm] + Phosphate [cytosol] => Phosphoenolpyruvate [cytosol] + Phosphate [periplasm]. Phosphoenolpyruvate phosphate antiporter periplasm, encoded by k141_270_10.
- N-Acetyl-D-glucosamine [periplasm] + Phosphoenolpyruvate [cytosol] => N-Acetyl-D-glucosamine 6-phosphate [cytosol] + Pyruvate [cytosol]. N-Acetyl-D-glucosamine transport via PEP:Pyr PTS  (periplasm), encoded by (k141_143_89 and k141_84_99) or (k141_143_87 and k141_143_89 and k141_264_60) or (k141_143_88 and k141_143_89 and k141_84_99) or (k141_143_87 and k141_143_88 and k141_143_89 and k141_264_60).
- N-Acetyl-D-mannosamine [periplasm] + Phosphoenolpyruvate [cytosol] => N-Acetyl-D-mannosamine 6-phosphate [cytosol] + Pyruvate [cytosol]. N-acetyl-D-mannosamine transport via PTS  (periplasm), encoded by (k141_143_89 and k141_192_201 and k141_192_202 and k141_192_203) or (k141_143_88 and k141_143_89 and k141_192_201 and k141_192_202 and k141_192_203).
- N-Acetylmuramate [periplasm] + Phosphoenolpyruvate [cytosol] => N-acetylmuramate 6-phosphate [cytosol] + Pyruvate [cytosol]. N-acetylmuramate transport via PEP:Pyr PTS (periplasm), encoded by (k141_143_87 and k141_143_88 and k141_143_89) or (k141_143_76 and k141_143_87 and k141_143_88 and k141_143_89).
- Arbutin [periplasm] + Phosphoenolpyruvate [cytosol] => Arbutin 6-phosphate [cytosol] + Pyruvate [cytosol]. Arbutin transport via PEP:Pyr PTS (periplasm), encoded by (k141_143_88 and k141_143_89 and k141_33_6) or (k141_143_88 and k141_143_89 and k141_36_26) or (k141_143_88 and k141_143_89 and k141_36_27).
- L-Ascorbate [periplasm] + Phosphoenolpyruvate [cytosol] => L-ascorbate-6-phosphate [cytosol] + Pyruvate [cytosol]. L-ascorbate transport via PEP:Pyr PTS (periplasm), encoded by (k141_143_88 and k141_143_89 and k141_61_58 and k141_61_59) or (k141_143_88 and k141_143_89 and k141_61_57 and k141_61_58 and k141_61_59).
- Cellobiose [extracellular space] + Phosphoenolpyruvate [cytosol] => 6-Phospho-beta-D-glucosyl-(1,4)-D-glucose [cytosol] + Pyruvate [cytosol]. Cellobiose transport via PEPPyr PTS, encoded by k141_143_88 or (k141_143_88 and k141_192_123) or (k141_143_88 and k141_143_89 and k141_36_26) or (k141_143_88 and k141_192_122 and k141_192_124) or (k141_143_88 and k141_192_122 and k141_192_123 and k141_192_124) or (k141_143_88 and k141_192_122 and k141_192_123 and k141_217_13) or (k141_143_88 and k141_192_123 and k141_192_124 and k141_217_11) or (k141_143_88 and k141_143_89 and k141_192_122 and k141_192_123 and k141_192_124).
- N,N'-diacetylchitobiose [periplasm] + Phosphoenolpyruvate [cytosol] => Diacetylchitobiose-6-phosphate [cytosol] + Pyruvate [cytosol]. Chitobiose transport via PEP:Pyr PTS (periplasm), encoded by k141_143_88 or (k141_143_88 and k141_143_89 and k141_192_122 and k141_192_123 and k141_192_124).
- D-Fructose [periplasm] + Phosphoenolpyruvate [cytosol] => D-Fructose 6-phosphate [cytosol] + Pyruvate [cytosol]. Fructose transport via PEP:Pyr PTS (f6p generating) (periplasm), encoded by (k141_143_89 and k141_192_201 and k141_192_202 and k141_192_203) or (k141_143_88 and k141_143_89 and k141_192_201 and k141_192_202 and k141_192_203).
- D-Fructose [periplasm] + Phosphoenolpyruvate [cytosol] => D-Fructose 1-phosphate [cytosol] + Pyruvate [cytosol]. D-fructose transport via PEP:Pyr PTS (periplasm), encoded by (k141_143_88 and k141_270_87) or (k141_143_89 and k141_270_85 and k141_270_87) or (k141_143_88 and k141_143_89 and k141_270_85 and k141_270_87).
- Galactitol [periplasm] + Phosphoenolpyruvate [cytosol] => Galactitol 1-phosphate [cytosol] + Pyruvate [cytosol]. Galactitol transport via PEP:Pyr PTS (periplasm), encoded by (k141_143_88 and k141_143_89 and k141_44_37 and k141_44_38) or (k141_143_88 and k141_143_89 and k141_44_37 and k141_44_38 and k141_44_39).
- D-Glucosamine [periplasm] + Phosphoenolpyruvate [cytosol] => D-Glucosamine 6-phosphate [cytosol] + Pyruvate [cytosol]. D-glucosamine transport via PEP:Pyr PTS (periplasm), encoded by (k141_143_89 and k141_192_201 and k141_192_202 and k141_192_203) or (k141_143_88 and k141_143_89 and k141_192_201 and k141_192_202 and k141_192_203).
- D-Glucose [periplasm] + Phosphoenolpyruvate [cytosol] => D-Glucose 6-phosphate [cytosol] + Pyruvate [cytosol]. D-glucose transport via PEP:Pyr PTS (periplasm), encoded by (k141_143_87 and k141_143_89) or (k141_143_87 and k141_143_88 and k141_143_89) or (k141_143_87 and k141_143_89 and k141_264_60) or (k141_143_87 and k141_143_88 and k141_143_89 and k141_192_2) or (k141_143_87 and k141_143_88 and k141_143_89 and k141_264_60) or (k141_143_89 and k141_192_201 and k141_192_202 and k141_192_203) or (k141_143_88 and k141_143_89 and k141_192_201 and k141_192_202 and k141_192_203).
- Maltose [periplasm] + Phosphoenolpyruvate [cytosol] => Maltose 6'-phosphate [cytosol] + Pyruvate [cytosol]. Maltose transport via PEP:Pyr PTS (periplasm), encoded by (k141_143_87 and k141_143_89) or (k141_143_87 and k141_143_88 and k141_143_89) or (k141_143_87 and k141_143_88 and k141_143_89 and k141_192_2).
- 2(alpha-D-Mannosyl)-D-glycerate [periplasm] + Phosphoenolpyruvate [cytosol] => 2(alpha-D-Mannosyl-6-phosphate)-D-glycerate [cytosol] + Pyruvate [cytosol]. 2-O-alpha-mannosyl-D-glycerate transport via PEP:Pyr PTS (periplasm), encoded by k141_143_88 and k141_143_89 and k141_270_87.
- D-Mannose [periplasm] + Phosphoenolpyruvate [cytosol] => D-Mannose 6-phosphate [cytosol] + Pyruvate [cytosol]. D-mannose transport via PEP:Pyr PTS (periplasm), encoded by (k141_143_89 and k141_192_201 and k141_192_202 and k141_192_203) or (k141_143_88 and k141_143_89 and k141_192_201 and k141_192_202 and k141_192_203).
- D-Mannitol [periplasm] + Phosphoenolpyruvate [cytosol] => D-Mannitol 1-phosphate [cytosol] + Pyruvate [cytosol]. Mannitol transport via PEP:Pyr PTS (periplasm), encoded by (k141_143_89 and k141_85_64) or (k141_143_88 and k141_143_89 and k141_85_64) or (k141_143_88 and k141_143_89 and k141_78_75 and k141_78_76) or (k141_143_88 and k141_143_89 and k141_36_13 and k141_36_14 and k141_36_15).
- Phosphoenolpyruvate [cytosol] + D-Sorbitol [periplasm] => Pyruvate [cytosol] + D-Sorbitol 6-phosphate [cytosol]. D-sorbitol transport via PEP:Pyr PTS (periplasm), encoded by k141_143_88 and k141_143_89 and k141_36_13 and k141_36_14 and k141_36_15.
- Phosphoenolpyruvate [cytosol] + Sucrose [periplasm] => Pyruvate [cytosol] + Sucrose 6-phosphate [cytosol]. Sucrose transport via PEP:Pyr  (periplasm), encoded by k141_33_6 or (k141_143_87 and k141_143_88 and k141_143_89) or (k141_143_76 and k141_143_87 and k141_143_88 and k141_143_89).
- Phosphoenolpyruvate [cytosol] + D-Tagatose [periplasm] => Pyruvate [cytosol] + D-Tagatose-1-phosphate [cytosol]. D Tagatose transport via PEPPyr PTS periplasm, encoded by k141_143_88 and k141_270_85 and k141_270_87.
- Phosphoenolpyruvate [cytosol] + Trehalose [periplasm] => Pyruvate [cytosol] + Alpha,alpha'-Trehalose 6-phosphate [cytosol]. Trehalose transport via PEP:Pyr PTS (periplasm) (EC 2.7.1.69), encoded by k141_144_18 or (k141_143_87 and k141_143_88 and k141_143_89) or (k141_143_87 and k141_143_89 and k141_61_110) or (k141_143_87 and k141_143_88 and k141_143_89 and k141_61_110).
- ATP [cytosol] + H2O [cytosol] + Phosphatidylglycerol (didodecanoyl, n-C12:0) [cytosol] => ADP [cytosol] + H+ [cytosol] + Phosphatidylglycerol (didodecanoyl, n-C12:0) [periplasm] + Phosphate [cytosol]. Phosphatidylglycerol transport via ABC system (n-C12:0, periplasm), encoded by k141_98_84.
- ATP [cytosol] + H2O [cytosol] + Phosphatidylglycerol (ditetradecanoyl, n-C14:0) [cytosol] => ADP [cytosol] + H+ [cytosol] + Phosphatidylglycerol (ditetradecanoyl, n-C14:0) [periplasm] + Phosphate [cytosol]. Phosphatidylglycerol transport via ABC system (n-C14:0, periplasm), encoded by k141_98_84.
- ATP [cytosol] + H2O [cytosol] + Phosphatidylglycerol (ditetradec-7-enoyl, n-C14:1) [cytosol] => ADP [cytosol] + H+ [cytosol] + Phosphatidylglycerol (ditetradec-7-enoyl, n-C14:1) [periplasm] + Phosphate [cytosol]. Phosphatidylglycerol transport via ABC system (n-C14:1, periplasm), encoded by k141_98_84.
- ATP [cytosol] + H2O [cytosol] + Phosphatidylglycerol (dihexadecanoyl, n-C16:0) [cytosol] => ADP [cytosol] + H+ [cytosol] + Phosphatidylglycerol (dihexadecanoyl, n-C16:0) [periplasm] + Phosphate [cytosol]. Phosphatidylglycerol transport via ABC system (n-C16:0, periplasm), encoded by k141_98_84.
- ATP [cytosol] + H2O [cytosol] + Phosphatidylglycerol (dihexadec-9-enoyl, n-C16:1) [cytosol] => ADP [cytosol] + H+ [cytosol] + Phosphatidylglycerol (dihexadec-9-enoyl, n-C16:1) [periplasm] + Phosphate [cytosol]. Phosphatidylglycerol transport via ABC system (n-C16:1, periplasm), encoded by k141_98_84.
- ATP [cytosol] + H2O [cytosol] + Phosphatidylglycerol (dioctadecanoyl, n-C18:0) [cytosol] => ADP [cytosol] + H+ [cytosol] + Phosphatidylglycerol (dioctadecanoyl, n-C18:0) [periplasm] + Phosphate [cytosol]. Phosphatidylglycerol transport via ABC system (n-C18:0, periplasm), encoded by k141_98_84.
- ATP [cytosol] + H2O [cytosol] + Phosphatidylglycerol (dioctadec-11-enoyl, n-C18:1) [cytosol] => ADP [cytosol] + H+ [cytosol] + Phosphatidylglycerol (dioctadec-11-enoyl, n-C18:1) [periplasm] + Phosphate [cytosol]. Phosphatidylglycerol transport via ABC system (n-C18:1, periplasm), encoded by k141_98_84.
- ATP [cytosol] + H2O [cytosol] + Phosphatidylglycerophosphate (didodecanoyl, n-C12:0) [cytosol] => ADP [cytosol] + H+ [cytosol] + Phosphatidylglycerophosphate (didodecanoyl, n-C12:0) [periplasm] + Phosphate [cytosol]. Phosphatidylglycerophosphate transport via ABC system (n-C12:0, periplasm), encoded by k141_98_84.
- ATP [cytosol] + H2O [cytosol] + Phosphatidylglycerophosphate (ditetradecanoyl, n-C14:0) [cytosol] => ADP [cytosol] + H+ [cytosol] + Phosphatidylglycerophosphate (ditetradecanoyl, n-C14:0) [periplasm] + Phosphate [cytosol]. Phosphatidylglycerophosphate transport via ABC system (n-C14:0, periplasm), encoded by k141_98_84.
- ATP [cytosol] + H2O [cytosol] + Phosphatidylglycerophosphate (ditetradec-7-enoyl, n-C14:1) [cytosol] => ADP [cytosol] + H+ [cytosol] + Phosphatidylglycerophosphate (ditetradec-7-enoyl, n-C14:1) [periplasm] + Phosphate [cytosol]. Phosphatidylglycerophosphate transport via ABC system (n-C14:1, periplasm), encoded by k141_98_84.
- ATP [cytosol] + H2O [cytosol] + Phosphatidylglycerophosphate (dihexadecanoyl, n-C16:0) [cytosol] => ADP [cytosol] + H+ [cytosol] + Phosphatidylglycerophosphate (dihexadecanoyl, n-C16:0) [periplasm] + Phosphate [cytosol]. Phosphatidylglycerophosphate transport via ABC system (n-C16:0, periplasm), encoded by k141_98_84.
- ATP [cytosol] + H2O [cytosol] + Phosphatidylglycerophosphate (dihexadec-9-enoyl, n-C16:1) [cytosol] => ADP [cytosol] + H+ [cytosol] + Phosphatidylglycerophosphate (dihexadec-9-enoyl, n-C16:1) [periplasm] + Phosphate [cytosol]. Phosphatidylglycerophosphate transport via ABC system (n-C16:1, periplasm), encoded by k141_98_84.
- ATP [cytosol] + H2O [cytosol] + Phosphatidylglycerophosphate (dioctadecanoyl, n-C18:0) [cytosol] => ADP [cytosol] + H+ [cytosol] + Phosphatidylglycerophosphate (dioctadecanoyl, n-C18:0) [periplasm] + Phosphate [cytosol]. Phosphatidylglycerophosphate transport via ABC system (n-C18:0, periplasm), encoded by k141_98_84.
- ATP [cytosol] + H2O [cytosol] + Phosphatidylglycerophosphate (dioctadec-11-enoyl, n-C18:1) [cytosol] => ADP [cytosol] + H+ [cytosol] + Phosphatidylglycerophosphate (dioctadec-11-enoyl, n-C18:1) [periplasm] + Phosphate [cytosol]. Phosphatidylglycerophosphate transport via ABC system (n-C18:1, periplasm), encoded by k141_98_84.
- 3 Sodium [periplasm] + Phosphate [periplasm] => 3 Sodium [cytosol] + Phosphate [cytosol]. Phosphate transport in via three Na+ symporter (periplasm), encoded by k141_195_33.